A KEGG organism pathway
Organism: Achromobacter deleyi (Prokaryotes > Bacteria > Betaproteobacteria > Achromobacter) (part 3 of 3)
Derived from the reference map by orthology, which does not show that the pathway is active here.

[Further reactions]
* Phosphatidylcholine <=> 1,2-Diacyl-sn-glycerol. Phosphatidylcholine + H2O <=> 1,2-Diacyl-sn-glycerol + Choline phosphate (R01312, EC 3.1.4.3). Catalysed by phospholipase C: HLG70_10635, HLG70_13070, HLG70_15435, HLG70_26435.
* 1,2-Diacyl-sn-glycerol <=> Phosphatidate. ATP + 1,2-Diacyl-sn-glycerol <=> ADP + Phosphatidate (R02240, EC 2.7.1.107). Catalysed by diacylglycerol kinase (ATP): HLG70_26250.
* Phosphatidylethanolamine <=> 1,2-Diacyl-sn-glycerol. Phosphatidylethanolamine + H2O <=> 1,2-Diacyl-sn-glycerol + Ethanolamine phosphate (R02052, EC 3.1.4.3). Catalysed by phospholipase C: HLG70_10635, HLG70_13070, HLG70_15435, HLG70_26435.
* Phosphatidylethanolamine <=> Phosphatidyl-N-methylethanolamine. S-Adenosyl-L-methionine + Phosphatidylethanolamine <=> S-Adenosyl-L-homocysteine + Phosphatidyl-N-methylethanolamine (R02056, EC 2.1.1.17). Catalysed by phosphatidylethanolamine/phosphatidyl-N-methylethanolamine N-methyltransferase: HLG70_07840.
* Phosphatidyl-N-methylethanolamine <=> Phosphatidyl-N-dimethylethanolamine. S-Adenosyl-L-methionine + Phosphatidyl-N-methylethanolamine <=> S-Adenosyl-L-homocysteine + Phosphatidyl-N-dimethylethanolamine (R03424, EC 2.1.1.71). Catalysed by phosphatidylethanolamine/phosphatidyl-N-methylethanolamine N-methyltransferase: HLG70_07840.
* Phosphatidyl-N-dimethylethanolamine <=> Phosphatidylcholine. S-Adenosyl-L-methionine + Phosphatidyl-N-dimethylethanolamine <=> S-Adenosyl-L-homocysteine + Phosphatidylcholine (R01320, EC 2.1.1.71). Catalysed by phosphatidylethanolamine/phosphatidyl-N-methylethanolamine N-methyltransferase: HLG70_07840.
* ADP <=> ATP. ATP + NDP <=> ADP + Nucleoside triphosphate (R00331, EC 2.7.4.6). Catalysed by nucleoside-diphosphate kinase: ndk (HLG70_12585).
* L-Ornithine <=> L-Glutamate 5-semialdehyde. L-Ornithine + 2-Oxoglutarate <=> L-Glutamate 5-semialdehyde + L-Glutamate (R00667, EC 2.6.1.13). Catalysed by ornithine--oxo-acid transaminase: HLG70_06535.
* L-Glutamate 5-semialdehyde <=> L-Glutamyl 5-phosphate. L-Glutamate 5-semialdehyde + Orthophosphate + NADP+ <=> L-Glutamyl 5-phosphate + NADPH + H+ (R03313, EC 1.2.1.41). Catalysed by glutamate-5-semialdehyde dehydrogenase: HLG70_00085.
* N-Acetyl-L-glutamate 5-semialdehyde <=> N-Acetyl-L-glutamate 5-phosphate. N-Acetyl-L-glutamate 5-semialdehyde + Orthophosphate + NADP+ <=> N-Acetyl-L-glutamate 5-phosphate + NADPH + H+ (R03443, EC 1.2.1.38). Catalysed by N-acetyl-gamma-glutamyl-phosphate reductase: argC (HLG70_08300), argC (HLG70_18775).
* S-Adenosylmethioninamine + Putrescine <=> Spermidine. S-Adenosylmethioninamine + Putrescine <=> 5'-Methylthioadenosine + Spermidine (R01920, EC 2.5.1.16). Catalysed by spermidine synthase: HLG70_02170, HLG70_06965, HLG70_20540.
* L-Ornithine <=> L-Proline. L-Ornithine <=> L-Proline + Ammonia (R00671, EC 4.3.1.12). Catalysed by ornithine cyclodeaminase: HLG70_20380.
* sn-Glycerol 3-phosphate <=> Glycerone phosphate. sn-Glycerol 3-phosphate + NAD+ <=> Glycerone phosphate + NADH + H+ (R00842, EC 1.1.1.94). Catalysed by glycerol-3-phosphate dehydrogenase (NAD(P)+): HLG70_23485.
* sn-Glycerol 3-phosphate <=> Glycerone phosphate. sn-Glycerol 3-phosphate + NADP+ <=> Glycerone phosphate + NADPH + H+ (R00844, EC 1.1.1.94). Catalysed by glycerol-3-phosphate dehydrogenase (NAD(P)+): HLG70_23485.
* sn-Glycerol 3-phosphate <=> Glycerone phosphate. sn-Glycerol 3-phosphate + FAD <=> Glycerone phosphate + FADH2 (R00848, EC 1.1.5.3). Catalysed by glycerol-3-phosphate dehydrogenase: HLG70_03615, HLG70_04710, HLG70_05575.
* sn-Glycerol 3-phosphate <=> 1-Acyl-sn-glycerol 3-phosphate. Acyl phosphate + sn-Glycerol 3-phosphate <=> 1-Acyl-sn-glycerol 3-phosphate + Orthophosphate (R12241, EC 2.3.1.275). Catalysed by acyl phosphate:glycerol-3-phosphate acyltransferase: plsY (HLG70_05825).
* D-Ribulose 5-phosphate <=> D-Xylulose 5-phosphate (R01529, EC 5.1.3.1). Catalysed by ribulose-phosphate 3-epimerase: rpe (HLG70_19970).
* 2-Polyprenyl-6-methoxyphenol <=> 2-Polyprenyl-6-methoxy-1,4-benzoquinone. 2-Polyprenyl-6-methoxyphenol + Oxygen <=> 2-Polyprenyl-6-methoxy-1,4-benzoquinone + H2O (R08773, EC 1.14.13.-). Catalysed by 2-octaprenyl-6-methoxyphenol hydroxylase: HLG70_16915.
* 2-Polyprenyl-6-methoxy-1,4-benzoquinone <=> 2-Polyprenyl-3-methyl-6-methoxy-1,4-benzoquinone. 2-Polyprenyl-6-methoxy-1,4-benzoquinone + S-Adenosyl-L-methionine <=> 2-Polyprenyl-3-methyl-6-methoxy-1,4-benzoquinone + S-Adenosyl-L-homocysteine (R08774). Catalysed by demethylmenaquinone methyltransferase / 2-methoxy-6-polyprenyl-1,4-benzoquinol methylase: ubiE.
* 2-Polyprenyl-3-methyl-6-methoxy-1,4-benzoquinone <=> 2-Polyprenyl-3-methyl-5-hydroxy-6-methoxy-1,4-benzoquinone. 2-Polyprenyl-3-methyl-6-methoxy-1,4-benzoquinone + Reduced acceptor + Oxygen <=> 2-Polyprenyl-3-methyl-5-hydroxy-6-methoxy-1,4-benzoquinone + Acceptor + H2O (R08775, EC 1.14.13.-). Catalysed by 3-demethoxyubiquinol 3-hydroxylase: coq7.
* D-Fructose 1,6-bisphosphate <=> Glycerone phosphate + D-Glyceraldehyde 3-phosphate (R01068, EC 4.1.2.13). Catalysed by fructose-bisphosphate aldolase, class II: fba (HLG70_28515).
* D-Glyceraldehyde 3-phosphate <=> Glycerone phosphate (R01015, EC 5.3.1.1). Catalysed by triosephosphate isomerase (TIM): tpiA (HLG70_16165).
* D-Glyceraldehyde 3-phosphate <=> 3-Phospho-D-glyceroyl phosphate. D-Glyceraldehyde 3-phosphate + Orthophosphate + NAD+ <=> 3-Phospho-D-glyceroyl phosphate + NADH + H+ (R01061, EC 1.2.1.12). Catalysed by glyceraldehyde 3-phosphate dehydrogenase (phosphorylating): gap (HLG70_28230).
* D-Glyceraldehyde 3-phosphate + D-Fructose 6-phosphate <=> D-Erythrose 4-phosphate + D-Xylulose 5-phosphate. D-Fructose 6-phosphate + D-Glyceraldehyde 3-phosphate <=> D-Erythrose 4-phosphate + D-Xylulose 5-phosphate (R01067, EC 2.2.1.1). Catalysed by transketolase: tkt (HLG70_28225), HLG70_29315, HLG70_29320.
* D-Glyceraldehyde 3-phosphate + Sedoheptulose 7-phosphate <=> D-Xylulose 5-phosphate + D-Ribose 5-phosphate. Sedoheptulose 7-phosphate + D-Glyceraldehyde 3-phosphate <=> D-Ribose 5-phosphate + D-Xylulose 5-phosphate (R01641, EC 2.2.1.1). Catalysed by transketolase: tkt, HLG70_29315, HLG70_29320.
* D-Ribose 5-phosphate <=> 5-Phospho-alpha-D-ribose 1-diphosphate. ATP + D-Ribose 5-phosphate <=> AMP + 5-Phospho-alpha-D-ribose 1-diphosphate (R01049, EC 2.7.6.1). Catalysed by ribose-phosphate pyrophosphokinase: HLG70_26045.
* D-Ribose 5-phosphate <=> D-Ribulose 5-phosphate (R01056, EC 5.3.1.6). Catalysed by ribose 5-phosphate isomerase A: rpiA (HLG70_13080).
* D-Glyceraldehyde 3-phosphate + Sedoheptulose 7-phosphate <=> D-Erythrose 4-phosphate + D-Fructose 6-phosphate. Sedoheptulose 7-phosphate + D-Glyceraldehyde 3-phosphate <=> D-Erythrose 4-phosphate + D-Fructose 6-phosphate (R08575, EC 2.2.1.2). Catalysed by transaldolase: tal (HLG70_28830).
* D-Fructose 6-phosphate <=> D-Fructose 1,6-bisphosphate. D-Fructose 1,6-bisphosphate + H2O <=> D-Fructose 6-phosphate + Orthophosphate (R00762, EC 3.1.3.11). Catalysed by fructose-1,6-bisphosphatase I: HLG70_13585.
* L-2-Aminoadipate <=> 2-Oxoadipate. L-2-Aminoadipate + 2-Oxoglutarate <=> 2-Oxoadipate + L-Glutamate (R01939, EC 2.6.1.39). Catalysed by 2-aminoadipate transaminase: HLG70_22360, HLG70_23360.
* 2-Oxoadipate <=> Glutaryl-CoA. 2-Oxoadipate + CoA + NAD+ <=> Glutaryl-CoA + CO2 + NADH + H+ (R01933, EC 1.2.1.-). Catalysed by dihydrolipoyl dehydrogenase: HLG70_05890, lpdA; 2-oxoglutarate dehydrogenase E2 component (dihydrolipoamide succinyltransferase): odhB.
* Glutaryl-CoA <=> Crotonoyl-CoA. Glutaryl-CoA + Electron-transferring flavoprotein <=> Crotonoyl-CoA + Reduced electron-transferring flavoprotein + CO2 (R02488, EC 1.3.8.6). Catalysed by glutaryl-CoA dehydrogenase: HLG70_28680.
* Indole <=> L-Tryptophan. L-Serine + Indole <=> L-Tryptophan + H2O (R00674, EC 4.2.1.20). Catalysed by tryptophan synthase alpha chain: trpA; tryptophan synthase beta chain: trpB.
* S-Adenosyl-L-methionine <=> S-Adenosylmethioninamine. S-Adenosyl-L-methionine + H+ <=> S-Adenosylmethioninamine + CO2 (R00178, EC 4.1.1.50). Catalysed by S-adenosylmethionine decarboxylase: speD (HLG70_02195).
* L-Arginine <=> Urea + L-Ornithine. L-Arginine + H2O <=> L-Ornithine + Urea (R00551, EC 3.5.3.1). Catalysed by arginase: rocF (HLG70_06530).
* Urea <=> Urea-1-carboxylate. ATP + Urea + HCO3- <=> ADP + Orthophosphate + Urea-1-carboxylate (R00774, EC 6.3.4.6). Catalysed by urea/guanidine carboxylase: uca (HLG70_27780).
* Urea-1-carboxylate <=> CO2. Urea-1-carboxylate + H2O <=> 2 CO2 + 2 Ammonia (R00005, EC 3.5.1.54). Catalysed by allophanate hydrolase: atzF (HLG70_27775).
* L-Arginine <=> L-Citrulline. L-Arginine + H2O <=> L-Citrulline + Ammonia (R00552, EC 3.5.3.6). Catalysed by arginine deiminase: arcA (HLG70_01055).
* L-Arginine <=> Agmatine. L-Arginine <=> Agmatine + CO2 (R00566, EC 4.1.1.19). Catalysed by arginine decarboxylase: HLG70_25750.
* Agmatine <=> Putrescine. Agmatine + H2O <=> Putrescine + Urea (R01157, EC 3.5.3.11). Catalysed by agmatinase: HLG70_28585.
* Prephenate <=> 3-(4-Hydroxyphenyl)pyruvate. Prephenate + NAD+ <=> 3-(4-Hydroxyphenyl)pyruvate + CO2 + NADH + H+ (R01728, EC 1.3.1.12). Catalysed by prephenate dehydrogenase: HLG70_14400.
* Isocitrate <=> Oxalosuccinate. Isocitrate + NADP+ <=> Oxalosuccinate + NADPH + H+ (R01899, EC 1.1.1.42). Catalysed by isocitrate dehydrogenase: HLG70_08240, icd (HLG70_16625).
* Oxalosuccinate <=> 2-Oxoglutarate. Oxalosuccinate <=> 2-Oxoglutarate + CO2 (R00268, EC 1.1.1.42). Catalysed by isocitrate dehydrogenase: HLG70_08240, icd.
* (S)-Malate <=> Fumarate. (S)-Malate <=> Fumarate + H2O (R01082, EC 4.2.1.2). Catalysed by fumarate hydratase, class I: HLG70_17445; fumarate hydratase, class II: fumC (HLG70_17290).
* D-Glucose 1-phosphate <=> alpha-D-Glucose 6-phosphate (R00959, EC 5.4.2.2). Catalysed by phosphomannomutase / phosphoglucomutase: HLG70_01845, HLG70_25915.
* alpha-D-Glucose 6-phosphate <=> beta-D-Glucose 6-phosphate (R02739, EC 5.3.1.9). Catalysed by glucose-6-phosphate isomerase: pgi (HLG70_01850), pgi (HLG70_07990), pgi (HLG70_22440), pgi (HLG70_25910).
* D-Glucono-1,5-lactone 6-phosphate <=> 6-Phospho-D-gluconate. D-Glucono-1,5-lactone 6-phosphate + H2O <=> 6-Phospho-D-gluconate (R02035, EC 3.1.1.31). Catalysed by 6-phosphogluconolactonase: HLG70_27290.
* alpha-D-Glucose 6-phosphate <=> beta-D-Fructose 6-phosphate (R02740, EC 5.3.1.9). Catalysed by glucose-6-phosphate isomerase: pgi.
* alpha-D-Glucose 6-phosphate <=> D-Fructose 6-phosphate (R13199, EC 5.3.1.9). Catalysed by glucose-6-phosphate isomerase: pgi.
* D-Glucose 1-phosphate <=> D-Glucose 6-phosphate (R08639, EC 5.4.2.2). Catalysed by phosphomannomutase / phosphoglucomutase: HLG70_01845, HLG70_25915.
* D-Glucono-1,5-lactone <=> D-Gluconic acid. D-Glucono-1,5-lactone + H2O <=> D-Gluconic acid (R01519, EC 3.1.1.17). Catalysed by gluconolactonase: HLG70_00435, HLG70_07210, HLG70_08120, HLG70_09430, HLG70_26105.
* D-Glucose 6-phosphate <=> D-Fructose 6-phosphate (R00771, EC 5.3.1.9). Catalysed by glucose-6-phosphate isomerase: pgi.
* 1D-myo-Inositol 3-phosphate <=> myo-Inositol. 1D-myo-Inositol 3-phosphate + H2O <=> myo-Inositol + Orthophosphate (R01187, EC 3.1.3.25). Catalysed by myo-inositol-1(or 4)-monophosphatase: HLG70_01365, HLG70_17795.
* Starch <=> D-Glucose 1-phosphate. Starch + Orthophosphate <=> Amylose + D-Glucose 1-phosphate (R02111, EC 2.4.1.1). Catalysed by 4-alpha-glucanotransferase: malQ (HLG70_06750).
* Starch <=> Maltose + Dextrin. Starch <=> Dextrin + Maltose (R02112, EC 3.2.1.1). Catalysed by maltose alpha-D-glucosyltransferase / alpha-amylase: treS (HLG70_06770).
* Maltodextrin <=> Maltose. Maltodextrin + H2O <=> Maltose (R11262, EC 3.2.1.1). Catalysed by maltose alpha-D-glucosyltransferase / alpha-amylase: treS.
* L-Homoserine <=> O-Succinyl-L-homoserine. Succinyl-CoA + L-Homoserine <=> CoA + O-Succinyl-L-homoserine (R01777, EC 2.3.1.46). Catalysed by homoserine O-acetyltransferase/O-succinyltransferase: HLG70_19585.
* Succinate <=> Succinyl-CoA. ATP + Succinate + CoA <=> ADP + Orthophosphate + Succinyl-CoA (R00405, EC 6.2.1.5). Catalysed by succinyl-CoA synthetase alpha subunit: sucD (HLG70_13715); succinyl-CoA synthetase beta subunit: sucC (HLG70_13720).
* Succinate <=> Fumarate. Quinone + Succinate <=> Hydroquinone + Fumarate (R02164, EC 1.3.5.1). Catalysed by succinate dehydrogenase flavoprotein subunit: HLG70_14730; succinate dehydrogenase iron-sulfur subunit: HLG70_14725; succinate dehydrogenase cytochrome b subunit: sdhC (HLG70_14740); succinate dehydrogenase membrane anchor subunit: sdhD (HLG70_14735); succinate dehydrogenase flavoprotein subunit: HLG70_26860; succinate dehydrogenase iron-sulfur subunit: HLG70_26845; succinate dehydrogenase subunit C: HLG70_26850; succinate dehydrogenase subunit D: sdhC (HLG70_26855).
* Succinate <=> Succinyl-CoA. Succinyl-CoA + Acetate <=> Acetyl-CoA + Succinate (R10343, EC 2.8.3.18). Catalysed by succinyl-CoA:acetate CoA-transferase: HLG70_29420.
* L-Threonine <=> Glycine. L-Threonine <=> Glycine + Acetaldehyde (R00751, EC 4.1.2.48). Catalysed by threonine aldolase: ltaE (HLG70_14975), HLG70_21590.
* L-Threonine <=> 2-Oxobutanoate. L-Threonine <=> 2-Oxobutanoate + Ammonia (R00996, EC 4.3.1.19). Catalysed by threonine dehydratase: HLG70_00350, ilvA, HLG70_16305; L-serine/L-threonine ammonia-lyase: HLG70_08555.
* beta-Citronellol <=> (R)-(+)-Citronellal. beta-Citronellol + NAD+ <=> (R)-(+)-Citronellal + NADH + H+ (R10125, EC 1.1.1.-). Catalysed by citronellol/citronellal dehydrogenase: HLG70_11545.
* Penicillin <=> 6-Aminopenicillanate. Penicillin + H2O <=> Carboxylate + 6-Aminopenicillanate (R02170, EC 3.5.1.11). Catalysed by penicillin G amidase: HLG70_16010.
* Fe-coproporphyrin III <=> Coproporphyrin III. Fe-coproporphyrin III + 2 H+ <=> Coproporphyrin III + Fe2+ (R11329, EC 4.99.1.9). Catalysed by protoporphyrin/coproporphyrin ferrochelatase: HLG70_16705.
* Aminofructose 6-phosphate <=> Iminoerythrose 4-phosphate. Aminofructose 6-phosphate + D-Ribose 5-phosphate <=> Iminoerythrose 4-phosphate + Sedoheptulose 7-phosphate (R06590, EC 2.2.1.1). Catalysed by transketolase: tkt, HLG70_29315, HLG70_29320.
* AMP <=> ADP. ATP + AMP <=> 2 ADP (R00127, EC 2.7.4.3). Catalysed by adenylate kinase: adk (HLG70_03235).
* IMP <=> 1-(5'-Phosphoribosyl)-5-formamido-4-imidazolecarboxamide. IMP + H2O <=> 1-(5'-Phosphoribosyl)-5-formamido-4-imidazolecarboxamide (R01127, EC 3.5.4.10). Catalysed by phosphoribosylaminoimidazolecarboxamide formyltransferase / IMP cyclohydrolase: purH (HLG70_16930).
* IMP <=> Xanthosine 5'-phosphate. IMP + NAD+ + H2O <=> Xanthosine 5'-phosphate + NADH + H+ (R01130, EC 1.1.1.205). Catalysed by IMP dehydrogenase: guaB (HLG70_04605).
* Xanthosine 5'-phosphate <=> Xanthosine. Xanthosine 5'-phosphate + H2O <=> Xanthosine + Orthophosphate (R02719, EC 3.1.3.5). Catalysed by 5'-nucleotidase: HLG70_24060; 5'/3'-nucleotidase: surE (HLG70_05830).
* L-Asparagine <=> L-Aspartate. L-Asparagine + H2O <=> L-Aspartate + Ammonia (R00485, EC 3.5.1.1). Catalysed by L-asparaginase: HLG70_21805; L-asparaginase / beta-aspartyl-peptidase: HLG70_14895.
* Sulfate <=> Adenylyl sulfate. ATP + Sulfate <=> Diphosphate + Adenylyl sulfate (R00529, EC 2.7.7.4). Catalysed by sulfate adenylyltransferase subunit 1: HLG70_14270; sulfate adenylyltransferase subunit 2: cysD (HLG70_14275).
* L-Asparagine <=> L-Aspartate. ATP + L-Aspartate + L-Glutamine + H2O <=> AMP + Diphosphate + L-Asparagine + L-Glutamate (R00578, EC 6.3.5.4). Catalysed by asparagine synthase (glutamine-hydrolysing): asnB (HLG70_25890).
* N-Acetylornithine <=> L-Ornithine. N-Acetylornithine + H2O <=> Acetate + L-Ornithine (R00669, EC 3.5.1.16). Catalysed by acetylornithine deacetylase: argE (HLG70_04655), argE (HLG70_15235), HLG70_28485.
* (S)-Lactate <=> Pyruvate. (S)-Lactate + NAD+ <=> Pyruvate + NADH + H+ (R00703, EC 1.1.1.27). Catalysed by L-lactate dehydrogenase: HLG70_23145.
* Ethanol <=> Acetaldehyde. Ethanol + NADP+ <=> Acetaldehyde + NADPH + H+ (R00746, EC 1.1.1.2). Catalysed by alcohol dehydrogenase (NADP+): HLG70_02295.
* Ethanol <=> Acetaldehyde. Ethanol + NAD+ <=> Acetaldehyde + NADH + H+ (R00754, EC 1.1.1.1). Catalysed by S-(hydroxymethyl)glutathione dehydrogenase / alcohol dehydrogenase: HLG70_20330; alcohol dehydrogenase, propanol-preferring: HLG70_06515, HLG70_20455, adhP (HLG70_28710).
* 5-Phosphoribosylamine <=> 5-Phospho-alpha-D-ribose 1-diphosphate. 5-Phosphoribosylamine + Diphosphate + L-Glutamate <=> L-Glutamine + 5-Phospho-alpha-D-ribose 1-diphosphate + H2O (R01072, EC 2.4.2.14). Catalysed by amidophosphoribosyltransferase: purF (HLG70_10025).
* L-Leucine <=> 4-Methyl-2-oxopentanoate. L-Leucine + 2-Oxoglutarate <=> 4-Methyl-2-oxopentanoate + L-Glutamate (R01090, EC 2.6.1.42). Catalysed by branched-chain amino acid aminotransferase: HLG70_15325, HLG70_16850.
* Butanoyl-CoA <=> Crotonoyl-CoA. Butanoyl-CoA + NAD+ <=> Crotonoyl-CoA + NADH + H+ (R01171, EC 1.3.1.44). Catalysed by enoyl-[acyl-carrier protein] reductase / trans-2-enoyl-CoA reductase (NAD+): HLG70_05955.
* Butanoyl-CoA <=> Crotonoyl-CoA. Butanoyl-CoA + FAD <=> FADH2 + Crotonoyl-CoA (R01175, EC 1.3.8.1, 1.3.8.7). Catalysed by butyryl-CoA dehydrogenase: HLG70_05640; acyl-CoA dehydrogenase: HLG70_06180, HLG70_10060, HLG70_10780, HLG70_19155.
* alpha-D-Glucose <=> beta-D-Glucose (R01602, EC 5.1.3.3). Catalysed by aldose 1-epimerase: HLG70_01190.
* Apo-[acyl-carrier protein] <=> Acyl-carrier protein. CoA + Apo-[acyl-carrier protein] <=> Adenosine 3',5'-bisphosphate + Acyl-carrier protein (R01625, EC 2.7.8.7). Catalysed by holo-[acyl-carrier protein] synthase: HLG70_02255.
* (S)-3-Hydroxybutanoyl-CoA <=> Acetoacetyl-CoA. (S)-3-Hydroxybutanoyl-CoA + NAD+ <=> Acetoacetyl-CoA + NADH + H+ (R01975, EC 1.1.1.35). Catalysed by 3-hydroxyacyl-CoA dehydrogenase / enoyl-CoA hydratase / 3-hydroxybutyryl-CoA epimerase: HLG70_01735.
* N-Acetylornithine <=> N-Acetyl-L-glutamate 5-semialdehyde. N-Acetylornithine + 2-Oxoglutarate <=> N-Acetyl-L-glutamate 5-semialdehyde + L-Glutamate (R02283, EC 2.6.1.11). Catalysed by acetylornithine/N-succinyldiaminopimelate aminotransferase: HLG70_13175, HLG70_21305.
* (S)-3-Hydroxybutanoyl-CoA <=> Crotonoyl-CoA. (S)-3-Hydroxybutanoyl-CoA <=> Crotonoyl-CoA + H2O (R03026, EC 4.2.1.17). Catalysed by enoyl-CoA hydratase: HLG70_19890; 3-hydroxyacyl-CoA dehydrogenase / enoyl-CoA hydratase / 3-hydroxybutyryl-CoA epimerase: HLG70_01735.
* (S)-2-Methylbutanoyl-CoA <=> 2-Methylbut-2-enoyl-CoA. (S)-2-Methylbutanoyl-CoA + Acceptor <=> 2-Methylbut-2-enoyl-CoA + Reduced acceptor (R03172, EC 1.3.8.1, 1.3.8.7). Catalysed by butyryl-CoA dehydrogenase: HLG70_05640; acyl-CoA dehydrogenase: HLG70_06180, HLG70_10060, HLG70_10780, HLG70_19155.
* Links (S)-2-Methylbutanoyl-CoA and CoA. (S)-2-Methylbutanoyl-CoA + Enzyme N6-(dihydrolipoyl)lysine <=> CoA + [Dihydrolipoyllysine-residue (2-methylpropanoyl)transferase] S-(2-methylbutanoyl)dihydrolipoyllysine (R03174, EC 2.3.1.168). Catalysed by 2-oxoisovalerate dehydrogenase E2 component (dihydrolipoyl transacylase): HLG70_10765.
* 5-Phosphoribosylamine <=> 5'-Phosphoribosylglycinamide. ATP + 5-Phosphoribosylamine + Glycine <=> ADP + Orthophosphate + 5'-Phosphoribosylglycinamide (R04144, EC 6.3.4.13). Catalysed by phosphoribosylamine---glycine ligase: purD (HLG70_12905).
* 5'-Phosphoribosylglycinamide <=> 5'-Phosphoribosyl-N-formylglycinamide. 10-Formyltetrahydrofolate + 5'-Phosphoribosylglycinamide <=> Tetrahydrofolate + 5'-Phosphoribosyl-N-formylglycinamide (R04325, EC 2.1.2.2). Catalysed by phosphoribosylglycinamide formyltransferase 1: HLG70_03510.
* 5'-Phosphoribosyl-N-formylglycinamide <=> 2-(Formamido)-N1-(5'-phosphoribosyl)acetamidine. ATP + 5'-Phosphoribosyl-N-formylglycinamide + L-Glutamine + H2O <=> ADP + Orthophosphate + 2-(Formamido)-N1-(5'-phosphoribosyl)acetamidine + L-Glutamate (R04463, EC 6.3.5.3). Catalysed by phosphoribosylformylglycinamidine synthase: purL (HLG70_04225).
* 2-(Formamido)-N1-(5'-phosphoribosyl)acetamidine <=> Aminoimidazole ribotide. ATP + 2-(Formamido)-N1-(5'-phosphoribosyl)acetamidine <=> ADP + Orthophosphate + Aminoimidazole ribotide (R04208, EC 6.3.3.1). Catalysed by phosphoribosylformylglycinamidine cyclo-ligase: HLG70_17320.
* Aminoimidazole ribotide <=> 5-Carboxyamino-1-(5-phospho-D-ribosyl)imidazole. ATP + Aminoimidazole ribotide + HCO3- <=> ADP + Orthophosphate + 5-Carboxyamino-1-(5-phospho-D-ribosyl)imidazole (R07404, EC 6.3.4.18). Catalysed by 5-(carboxyamino)imidazole ribonucleotide synthase: HLG70_28545.
* 5-Carboxyamino-1-(5-phospho-D-ribosyl)imidazole <=> 1-(5-Phospho-D-ribosyl)-5-amino-4-imidazolecarboxylate (R07405, EC 5.4.99.18). Catalysed by 5-(carboxyamino)imidazole ribonucleotide mutase: purE (HLG70_28540).
* 1-(5-Phospho-D-ribosyl)-5-amino-4-imidazolecarboxylate <=> 1-(5'-Phosphoribosyl)-5-amino-4-(N-succinocarboxamide)-imidazole. ATP + 1-(5-Phospho-D-ribosyl)-5-amino-4-imidazolecarboxylate + L-Aspartate <=> ADP + Orthophosphate + 1-(5'-Phosphoribosyl)-5-amino-4-(N-succinocarboxamide)-imidazole (R04591, EC 6.3.2.6). Catalysed by phosphoribosylaminoimidazole-succinocarboxamide synthase: HLG70_28525.
* 1-(5'-Phosphoribosyl)-5-amino-4-(N-succinocarboxamide)-imidazole <=> 1-(5'-Phosphoribosyl)-5-amino-4-imidazolecarboxamide. 1-(5'-Phosphoribosyl)-5-amino-4-(N-succinocarboxamide)-imidazole <=> Fumarate + 1-(5'-Phosphoribosyl)-5-amino-4-imidazolecarboxamide (R04559, EC 4.3.2.2). Catalysed by adenylosuccinate lyase: purB (HLG70_13470).
* 1-(5'-Phosphoribosyl)-5-amino-4-imidazolecarboxamide <=> 1-(5'-Phosphoribosyl)-5-formamido-4-imidazolecarboxamide. 10-Formyltetrahydrofolate + 1-(5'-Phosphoribosyl)-5-amino-4-imidazolecarboxamide <=> Tetrahydrofolate + 1-(5'-Phosphoribosyl)-5-formamido-4-imidazolecarboxamide (R04560, EC 2.1.2.3). Catalysed by phosphoribosylaminoimidazolecarboxamide formyltransferase / IMP cyclohydrolase: purH.
* 5'-Phosphoribosylglycinamide <=> 5'-Phosphoribosyl-N-formylglycinamide. Formate + ATP + 5'-Phosphoribosylglycinamide <=> ADP + Orthophosphate + 5'-Phosphoribosyl-N-formylglycinamide (R06974, EC 6.3.1.21). Catalysed by phosphoribosylglycinamide formyltransferase 2: purT (HLG70_23270).
* (2S,3S)-3-Hydroxy-2-methylbutanoyl-CoA <=> 2-Methylacetoacetyl-CoA. (2S,3S)-3-Hydroxy-2-methylbutanoyl-CoA + NAD+ <=> 2-Methylacetoacetyl-CoA + NADH + H+ (R04203, EC 1.1.1.35). Catalysed by 3-hydroxyacyl-CoA dehydrogenase / enoyl-CoA hydratase / 3-hydroxybutyryl-CoA epimerase: HLG70_01735.
* (2S,3S)-3-Hydroxy-2-methylbutanoyl-CoA <=> 2-Methylbut-2-enoyl-CoA. (2S,3S)-3-Hydroxy-2-methylbutanoyl-CoA <=> 2-Methylbut-2-enoyl-CoA + H2O (R04204, EC 4.2.1.17). Catalysed by enoyl-CoA hydratase: HLG70_19890; 3-hydroxyacyl-CoA dehydrogenase / enoyl-CoA hydratase / 3-hydroxybutyryl-CoA epimerase: HLG70_01735.
* 2-Octaprenyl-6-methoxy-1,4-benzoquinone <=> 2-Octaprenyl-3-methyl-6-methoxy-1,4-benzoquinone. 2-Octaprenyl-6-methoxy-1,4-benzoquinone + S-Adenosyl-L-methionine <=> 2-Octaprenyl-3-methyl-6-methoxy-1,4-benzoquinone + S-Adenosyl-L-homocysteine (R04990). Catalysed by demethylmenaquinone methyltransferase / 2-methoxy-6-polyprenyl-1,4-benzoquinol methylase: ubiE.
* 2-Octaprenyl-3-methyl-5-hydroxy-6-methoxy-1,4-benzoquinone <=> Ubiquinone-8. 2-Octaprenyl-3-methyl-5-hydroxy-6-methoxy-1,4-benzoquinone + S-Adenosyl-L-methionine <=> Ubiquinone-8 + S-Adenosyl-L-homocysteine (R05614, EC 2.1.1.64). Catalysed by 2-polyprenyl-6-hydroxyphenyl methylase / 3-demethylubiquinone-9 3-methyltransferase: ubiG.
* Ethanol <=> Acetaldehyde. Ethanol + Ubiquinone <=> Acetaldehyde + Ubiquinol (R09479, EC 1.1.5.5). Catalysed by alcohol dehydrogenase (quinone), cytochrome c subunit: HLG70_04735.
* UDP-glucose <=> D-Glucose 1-phosphate. UTP + D-Glucose 1-phosphate <=> Diphosphate + UDP-glucose (R00289, EC 2.7.7.9). Catalysed by UTP--glucose-1-phosphate uridylyltransferase: galU (HLG70_16875).
* (S)-3-Methyl-2-oxopentanoic acid + Enzyme N6-(lipoyl)lysine <=> [Dihydrolipoyllysine-residue (2-methylpropanoyl)transferase] S-(2-methylbutanoyl)dihydrolipoyllysine + CO2 (R04225, EC 1.2.4.4). Catalysed by 2-oxoisovalerate dehydrogenase E1 component subunit alpha: HLG70_10775; 2-oxoisovalerate dehydrogenase E1 component subunit beta: HLG70_10770; 2-oxoisovalerate dehydrogenase E1 component: HLG70_24010.
* Prephytoene diphosphate <=> all-trans-Phytoene + Diphosphate (R07270, EC 2.5.1.32). Catalysed by 15-cis-phytoene synthase: hpnD.
* Enzyme N6-(dihydrolipoyl)lysine + NAD+ <=> Enzyme N6-(lipoyl)lysine + NADH + H+ (R07618, EC 1.8.1.4). Catalysed by dihydrolipoyl dehydrogenase: HLG70_05890, lpdA.

[Other genes on the map]
* plsX (HLG70_15160): phosphate acyltransferase PlsX [K03621; EC 2.3.1.274]
* HLG70_20295: carbon-nitrogen hydrolase family protein [K12251; EC 3.5.1.53]
* HLG70_14960: peptidase C45 [K19200]
* HLG70_15770: acyl-CoA--6-aminopenicillanic acid acyltransferase [K19200]
* HLG70_09050: SCP2 sterol-binding domain-containing protein [K24843]

This pathway is Biosynthesis of secondary metabolites - Achromobacter deleyi.
KEGG pathway ady01110

[Modules complete in this genome]
* Valine/isoleucine biosynthesis, pyruvate => valine / 2-oxobutanoate => isoleucine (M00019)
* Shikimate pathway, phosphoenolpyruvate + erythrose-4P => chorismate (M00022)
* Tryptophan biosynthesis, chorismate => tryptophan (M00023)
* Phenylalanine biosynthesis, chorismate => phenylpyruvate => phenylalanine (M00024)
* Histidine biosynthesis, PRPP => histidine (M00026)
* Glyoxylate cycle (M00012)
* Ubiquinone biosynthesis, prokaryotes, chorismate (+ polyprenyl-PP) => ubiquinol (M00117)
* Threonine biosynthesis, aspartate => homoserine => threonine (M00018)
* Heme biosynthesis, plants and bacteria, glutamate => heme (M00121)
* Leucine biosynthesis, 2-oxoisovalerate => 2-oxoisocaproate (M00432)
* Siroheme biosynthesis, glutamyl-tRNA => siroheme (M00846)
* dTDP-L-Rha biosynthesis, Glc-1P => dTDP-L-Rha (M00793)
* Ubiquinone biosynthesis, O2-independent, prokaryotes, chorismate (+ polyprenyl-PP) => ubiquinol (M00989)

[Related pathways]
* Glycolysis / Gluconeogenesis; Citrate cycle (TCA cycle); Pentose phosphate pathway; Ascorbate and aldarate metabolism; Mycolic acid biosynthesis; Ubiquinone and other terpenoid-quinone biosynthesis; Arginine biosynthesis; Purine metabolism; Alanine, aspartate and glutamate metabolism; Glycine, serine and threonine metabolism; Monobactam biosynthesis; Cysteine and methionine metabolism; Valine, leucine and isoleucine degradation; Valine, leucine and isoleucine biosynthesis; Lysine biosynthesis; Penicillin and cephalosporin biosynthesis; Carbapenem biosynthesis; Histidine metabolism; Tryptophan metabolism; Phenylalanine, tyrosine and tryptophan biosynthesis; Novobiocin biosynthesis; Phenazine biosynthesis; Phosphonate and phosphinate metabolism; Cyanoamino acid metabolism; Starch and sucrose metabolism; Streptomycin biosynthesis; Polyketide sugar unit biosynthesis; Acarbose and validamycin biosynthesis; Glycerophospholipid metabolism; alpha-Linolenic acid metabolism; Glyoxylate and dicarboxylate metabolism; Butanoate metabolism; Riboflavin metabolism; Pantothenate and CoA biosynthesis; Porphyrin metabolism; Terpenoid backbone biosynthesis; Carotenoid biosynthesis; Biosynthesis of various plant secondary metabolites
